One subsystem of Model Exported from COBRA Toolbox (LucianaMartins26/DielModels), a genome-scale metabolic model of Arabidopsis thaliana: 1 reaction.

Boundary reactions, unknownCompartment3 Day, closed by default: L-Aspartate_c Day.

Subsystem: Aspartate transport